Transport in an organism or community that the file does not name (part 21 of 102)
Subsystem of modelKMX_Amylase (edkerk/pcSecYeastSpecies), a genome-scale metabolic model of an organism or community that the file does not name. It holds 21476 reactions and 269 genes.
The model file names no subsystems; reactions are grouped by the subsystem or pathway that their identifiers have in BiGG, VMH, KEGG or MetaCyc, so a group may be only a fragment of its pathway.

- L-serine [cytoplasm] + H+ [extracellular] => H+ [cytoplasm] + L-serine [extracellular]. antiport: H+ vs L-serine [e]<=>[c], encoded by KLMA_80054.
- H+ [extracellular] + L-serine [extracellular] => H+ [cytoplasm] + L-serine [cytoplasm]. symport: H+, L-serine [e]=>[c], encoded by KLMA_10394.
- L-serine [cytoplasm] + H+ [extracellular] => H+ [cytoplasm] + L-serine [extracellular]. antiport: H+ vs L-serine [e]<=>[c], encoded by KLMA_20366.
- H+ [extracellular] + L-serine [extracellular] => H+ [cytoplasm] + L-serine [cytoplasm]. symport: H+, L-serine [e]=>[c], encoded by KLMA_10071.
- L-serine [cytoplasm] + H+ [extracellular] => H+ [cytoplasm] + L-serine [extracellular]. antiport: H+ vs L-serine [e]<=>[c], encoded by KLMA_30073.
- H+ [extracellular] + L-serine [extracellular] => H+ [cytoplasm] + L-serine [cytoplasm]. symport: H+, L-serine [e]=>[c], encoded by KLMA_80054.
- L-serine [cytoplasm] + H+ [extracellular] => H+ [cytoplasm] + L-serine [extracellular]. antiport: H+ vs L-serine [e]<=>[c], encoded by KLMA_80416.
- H+ [extracellular] + L-serine [extracellular] => H+ [cytoplasm] + L-serine [cytoplasm]. symport: H+, L-serine [e]=>[c], encoded by KLMA_30509.
- L-serine [cytoplasm] + H+ [extracellular] => H+ [cytoplasm] + L-serine [extracellular]. antiport: H+ vs L-serine [e]<=>[c], encoded by KLMA_50232.
- H+ [extracellular] + L-serine [extracellular] => H+ [cytoplasm] + L-serine [cytoplasm]. symport: H+, L-serine [e]=>[c], encoded by KLMA_10107.
- L-serine [cytoplasm] + L-threonine [extracellular] => L-threonine [cytoplasm] + L-serine [extracellular]. antiport: L-serine vs L-threonine [e]<=>[c], encoded by KLMA_20366.
- H+ [extracellular] + L-serine [extracellular] => H+ [cytoplasm] + L-serine [cytoplasm]. symport: H+, L-serine [e]=>[c], encoded by KLMA_30073.
- H+ [extracellular] + L-serine [extracellular] => H+ [cytoplasm] + L-serine [cytoplasm]. symport: H+, L-serine [e]=>[c], encoded by KLMA_70214.
- H+ [extracellular] + L-serine [extracellular] => H+ [cytoplasm] + L-serine [cytoplasm]. symport: H+, L-serine [e]=>[c], encoded by KLMA_80416.
- H+ [extracellular] + L-serine [extracellular] => H+ [cytoplasm] + L-serine [cytoplasm]. symport: H+, L-serine [e]=>[c], encoded by KLMA_30017.
- H+ [extracellular] + L-serine [extracellular] => H+ [cytoplasm] + L-serine [cytoplasm]. symport: H+, L-serine [e]=>[c], encoded by KLMA_60221.
- H+ [extracellular] + L-serine [extracellular] => H+ [cytoplasm] + L-serine [cytoplasm]. symport: H+, L-serine [e]=>[c], encoded by KLMA_50232.
- H+ [extracellular] + L-serine [extracellular] => H+ [cytoplasm] + L-serine [cytoplasm]. symport: H+, L-serine [e]=>[c], encoded by KLMA_30352.
- H+ [extracellular] + L-serine [extracellular] => H+ [cytoplasm] + L-serine [cytoplasm]. symport: H+, L-serine [e]=>[c], encoded by KLMA_50507.
- H+ [extracellular] + L-serine [extracellular] => H+ [cytoplasm] + L-serine [cytoplasm]. symport: H+, L-serine [e]=>[c], encoded by KLMA_10532.
- H+ [extracellular] + L-serine [extracellular] => H+ [cytoplasm] + L-serine [cytoplasm]. symport: H+, L-serine [e]=>[c], encoded by KLMA_10386.
- H+ [extracellular] + L-serine [extracellular] => H+ [cytoplasm] + L-serine [cytoplasm]. symport: H+, L-serine [e]=>[c], encoded by KLMA_70384.
- H+ [extracellular] + L-serine [extracellular] => H+ [cytoplasm] + L-serine [cytoplasm]. symport: H+, L-serine [e]=>[c], encoded by KLMA_80006.
- H+ [extracellular] + L-serine [extracellular] => H+ [cytoplasm] + L-serine [cytoplasm]. symport: H+, L-serine [e]=>[c], encoded by KLMA_10102.
- H+ [extracellular] + L-serine [extracellular] => H+ [cytoplasm] + L-serine [cytoplasm]. symport: H+, L-serine [e]=>[c], encoded by KLMA_80007.
- H+ [extracellular] + L-serine [extracellular] => H+ [cytoplasm] + L-serine [cytoplasm]. symport: H+, L-serine [e]=>[c], encoded by KLMA_60557.
- H+ [extracellular] + L-serine [extracellular] => H+ [cytoplasm] + L-serine [cytoplasm]. symport: H+, L-serine [e]=>[c], encoded by KLMA_70424.
- H+ [extracellular] + L-serine [extracellular] => H+ [cytoplasm] + L-serine [cytoplasm]. symport: H+, L-serine [e]=>[c], encoded by KLMA_80233.
- H+ [extracellular] + L-serine [extracellular] => H+ [cytoplasm] + L-serine [cytoplasm]. symport: H+, L-serine [e]=>[c], encoded by KLMA_70152.
- H+ [extracellular] + L-serine [extracellular] => H+ [cytoplasm] + L-serine [cytoplasm]. symport: H+, L-serine [e]=>[c], encoded by KLMA_80122.
- H+ [extracellular] + L-serine [extracellular] => H+ [cytoplasm] + L-serine [cytoplasm]. symport: H+, L-serine [e]=>[c], encoded by KLMA_40123.
- H+ [extracellular] + L-serine [extracellular] => H+ [cytoplasm] + L-serine [cytoplasm]. symport: H+, L-serine [e]=>[c], encoded by KLMA_10005.
- H+ [cytoplasm] + L-serine [extracellular] => L-serine [cytoplasm] + H+ [extracellular]. antiport: H+ vs L-serine [e]<=>[c], encoded by KLMA_10532.
- H+ [cytoplasm] + L-serine [extracellular] => L-serine [cytoplasm] + H+ [extracellular]. antiport: H+ vs L-serine [e]<=>[c], encoded by KLMA_40123.
- H+ [cytoplasm] + L-serine [extracellular] => L-serine [cytoplasm] + H+ [extracellular]. antiport: H+ vs L-serine [e]<=>[c], encoded by KLMA_60074.
- H+ [cytoplasm] + L-serine [extracellular] => L-serine [cytoplasm] + H+ [extracellular]. antiport: H+ vs L-serine [e]<=>[c], encoded by KLMA_10394.
- H+ [cytoplasm] + L-serine [extracellular] => L-serine [cytoplasm] + H+ [extracellular]. antiport: H+ vs L-serine [e]<=>[c], encoded by KLMA_10071.
- H+ [cytoplasm] + L-serine [extracellular] => L-serine [cytoplasm] + H+ [extracellular]. antiport: H+ vs L-serine [e]<=>[c], encoded by KLMA_80054.
- H+ [cytoplasm] + L-serine [extracellular] => L-serine [cytoplasm] + H+ [extracellular]. antiport: H+ vs L-serine [e]<=>[c], encoded by KLMA_20366.
- H+ [cytoplasm] + L-serine [extracellular] => L-serine [cytoplasm] + H+ [extracellular]. antiport: H+ vs L-serine [e]<=>[c], encoded by KLMA_30073.
- H+ [cytoplasm] + L-serine [extracellular] => L-serine [cytoplasm] + H+ [extracellular]. antiport: H+ vs L-serine [e]<=>[c], encoded by KLMA_80416.
- H+ [cytoplasm] + L-serine [extracellular] => L-serine [cytoplasm] + H+ [extracellular]. antiport: H+ vs L-serine [e]<=>[c], encoded by KLMA_50232.
- L-threonine [cytoplasm] + L-serine [extracellular] => L-serine [cytoplasm] + L-threonine [extracellular]. antiport: L-serine vs L-threonine [e]<=>[c], encoded by KLMA_20366.
- ATP [cytoplasm] + H2O [cytoplasm] + L-threonine [extracellular] => H+ [cytoplasm] + ADP [cytoplasm] + phosphate [cytoplasm] + L-threonine [cytoplasm]. active diffusion: L-threonine [e]=>[c], encoded by KLMA_10655.
- ATP [cytoplasm] + H2O [cytoplasm] + L-threonine [cytoplasm] => H+ [cytoplasm] + ADP [cytoplasm] + phosphate [cytoplasm] + L-threonine [extracellular]. active diffusion: L-threonine [c]=>[e], encoded by KLMA_20471.
- ATP [cytoplasm] + H2O [cytoplasm] + L-threonine [extracellular] => H+ [cytoplasm] + ADP [cytoplasm] + phosphate [cytoplasm] + L-threonine [cytoplasm]. active diffusion: L-threonine [e]=>[c], encoded by KLMA_40244.
- ATP [cytoplasm] + H2O [cytoplasm] + L-threonine [cytoplasm] => H+ [cytoplasm] + ADP [cytoplasm] + phosphate [cytoplasm] + L-threonine [extracellular]. active diffusion: L-threonine [c]=>[e], encoded by KLMA_10655.
- ATP [cytoplasm] + H2O [cytoplasm] + L-threonine [extracellular] => H+ [cytoplasm] + ADP [cytoplasm] + phosphate [cytoplasm] + L-threonine [cytoplasm]. active diffusion: L-threonine [e]=>[c], encoded by KLMA_40245.
- ATP [cytoplasm] + H2O [cytoplasm] + L-threonine [cytoplasm] => H+ [cytoplasm] + ADP [cytoplasm] + phosphate [cytoplasm] + L-threonine [extracellular]. active diffusion: L-threonine [c]=>[e], encoded by KLMA_40244.
- ATP [cytoplasm] + H2O [cytoplasm] + L-threonine [extracellular] => H+ [cytoplasm] + ADP [cytoplasm] + phosphate [cytoplasm] + L-threonine [cytoplasm]. active diffusion: L-threonine [e]=>[c], encoded by KLMA_10653.
- ATP [cytoplasm] + H2O [cytoplasm] + L-threonine [cytoplasm] => H+ [cytoplasm] + ADP [cytoplasm] + phosphate [cytoplasm] + L-threonine [extracellular]. active diffusion: L-threonine [c]=>[e], encoded by KLMA_40245.
- H+ [extracellular] + L-threonine [extracellular] => H+ [cytoplasm] + L-threonine [cytoplasm]. symport: H+, L-threonine [e]=>[c], encoded by KLMA_50040.
- ATP [cytoplasm] + H2O [cytoplasm] + L-threonine [cytoplasm] => H+ [cytoplasm] + ADP [cytoplasm] + phosphate [cytoplasm] + L-threonine [extracellular]. active diffusion: L-threonine [c]=>[e], encoded by KLMA_10653.
- H+ [extracellular] + L-threonine [extracellular] => H+ [cytoplasm] + L-threonine [cytoplasm]. symport: H+, L-threonine [e]=>[c], encoded by KLMA_20833.
- H+ [mitochondrion] + L-threonine [cytoplasm] => H+ [cytoplasm] + L-threonine [mitochondrion]. antiport: H+ vs L-threonine [c]<=>[m], encoded by KLMA_30001.
- H+ [cytoplasm] + L-threonine [mitochondrion] => H+ [mitochondrion] + L-threonine [cytoplasm]. antiport: H+ vs L-threonine [c]<=>[m], encoded by KLMA_30001.
- H+ [mitochondrion] + L-threonine [cytoplasm] => H+ [cytoplasm] + L-threonine [mitochondrion]. antiport: H+ vs L-threonine [c]<=>[m], encoded by KLMA_50001.
- H+ [cytoplasm] + L-threonine [mitochondrion] => H+ [mitochondrion] + L-threonine [cytoplasm]. antiport: H+ vs L-threonine [c]<=>[m], encoded by KLMA_50001.
- H+ [mitochondrion] + L-threonine [cytoplasm] => H+ [cytoplasm] + L-threonine [mitochondrion]. antiport: H+ vs L-threonine [c]<=>[m], encoded by KLMA_50327.
- H+ [cytoplasm] + L-threonine [mitochondrion] => H+ [mitochondrion] + L-threonine [cytoplasm]. antiport: H+ vs L-threonine [c]<=>[m], encoded by KLMA_50327.
- H+ [mitochondrion] + L-threonine [cytoplasm] => H+ [cytoplasm] + L-threonine [mitochondrion]. antiport: H+ vs L-threonine [c]<=>[m], encoded by KLMA_60558.
- H+ [cytoplasm] + L-threonine [mitochondrion] => H+ [mitochondrion] + L-threonine [cytoplasm]. antiport: H+ vs L-threonine [c]<=>[m], encoded by KLMA_60558.
- H+ [mitochondrion] + L-threonine [cytoplasm] => H+ [cytoplasm] + L-threonine [mitochondrion]. antiport: H+ vs L-threonine [c]<=>[m], encoded by KLMA_70001.
- H+ [cytoplasm] + L-threonine [mitochondrion] => H+ [mitochondrion] + L-threonine [cytoplasm]. antiport: H+ vs L-threonine [c]<=>[m], encoded by KLMA_70001.
- H+ [mitochondrion] + L-threonine [cytoplasm] => H+ [cytoplasm] + L-threonine [mitochondrion]. antiport: H+ vs L-threonine [c]<=>[m], encoded by KLMA_20366.
- H+ [cytoplasm] + L-threonine [mitochondrion] => H+ [mitochondrion] + L-threonine [cytoplasm]. antiport: H+ vs L-threonine [c]<=>[m], encoded by KLMA_20366.
- H+ [mitochondrion] + L-threonine [cytoplasm] => H+ [cytoplasm] + L-threonine [mitochondrion]. antiport: H+ vs L-threonine [c]<=>[m], encoded by KLMA_30073.
- H+ [cytoplasm] + L-threonine [mitochondrion] => H+ [mitochondrion] + L-threonine [cytoplasm]. antiport: H+ vs L-threonine [c]<=>[m], encoded by KLMA_30073.
- H+ [mitochondrion] + L-threonine [cytoplasm] => H+ [cytoplasm] + L-threonine [mitochondrion]. antiport: H+ vs L-threonine [c]<=>[m], encoded by KLMA_80416.
- H+ [cytoplasm] + L-threonine [mitochondrion] => H+ [mitochondrion] + L-threonine [cytoplasm]. antiport: H+ vs L-threonine [c]<=>[m], encoded by KLMA_80416.
- H+ [mitochondrion] + L-threonine [cytoplasm] => H+ [cytoplasm] + L-threonine [mitochondrion]. antiport: H+ vs L-threonine [c]<=>[m], encoded by KLMA_50233.
- H+ [cytoplasm] + L-threonine [mitochondrion] => H+ [mitochondrion] + L-threonine [cytoplasm]. antiport: H+ vs L-threonine [c]<=>[m], encoded by KLMA_50233.
- H+ [mitochondrion] + L-threonine [cytoplasm] => H+ [cytoplasm] + L-threonine [mitochondrion]. antiport: H+ vs L-threonine [c]<=>[m], encoded by KLMA_30276.
- H+ [cytoplasm] + L-threonine [mitochondrion] => H+ [mitochondrion] + L-threonine [cytoplasm]. antiport: H+ vs L-threonine [c]<=>[m], encoded by KLMA_30276.
- H+ [mitochondrion] + L-threonine [cytoplasm] => H+ [cytoplasm] + L-threonine [mitochondrion]. antiport: H+ vs L-threonine [c]<=>[m], encoded by KLMA_80174.
- H+ [cytoplasm] + L-threonine [mitochondrion] => H+ [mitochondrion] + L-threonine [cytoplasm]. antiport: H+ vs L-threonine [c]<=>[m], encoded by KLMA_80174.
- H+ [mitochondrion] + L-threonine [cytoplasm] => H+ [cytoplasm] + L-threonine [mitochondrion]. antiport: H+ vs L-threonine [c]<=>[m], encoded by KLMA_40096.
- H+ [cytoplasm] + L-threonine [mitochondrion] => H+ [mitochondrion] + L-threonine [cytoplasm]. antiport: H+ vs L-threonine [c]<=>[m], encoded by KLMA_40096.
- H+ [mitochondrion] + L-threonine [cytoplasm] => H+ [cytoplasm] + L-threonine [mitochondrion]. antiport: H+ vs L-threonine [c]<=>[m], encoded by KLMA_20544.
- H+ [cytoplasm] + L-threonine [mitochondrion] => H+ [mitochondrion] + L-threonine [cytoplasm]. antiport: H+ vs L-threonine [c]<=>[m], encoded by KLMA_20544.
- H+ [mitochondrion] + L-threonine [cytoplasm] => H+ [cytoplasm] + L-threonine [mitochondrion]. antiport: H+ vs L-threonine [c]<=>[m], encoded by KLMA_20151.
- H+ [cytoplasm] + L-threonine [mitochondrion] => H+ [mitochondrion] + L-threonine [cytoplasm]. antiport: H+ vs L-threonine [c]<=>[m], encoded by KLMA_20151.
- H+ [mitochondrion] + L-threonine [cytoplasm] => H+ [cytoplasm] + L-threonine [mitochondrion]. antiport: H+ vs L-threonine [c]<=>[m], encoded by KLMA_40084.
- H+ [cytoplasm] + L-threonine [mitochondrion] => H+ [mitochondrion] + L-threonine [cytoplasm]. antiport: H+ vs L-threonine [c]<=>[m], encoded by KLMA_40084.
- H+ [mitochondrion] + L-threonine [cytoplasm] => H+ [cytoplasm] + L-threonine [mitochondrion]. antiport: H+ vs L-threonine [c]<=>[m], encoded by KLMA_50139.
- H+ [cytoplasm] + L-threonine [mitochondrion] => H+ [mitochondrion] + L-threonine [cytoplasm]. antiport: H+ vs L-threonine [c]<=>[m], encoded by KLMA_50139.
- H+ [mitochondrion] + L-threonine [cytoplasm] => H+ [cytoplasm] + L-threonine [mitochondrion]. antiport: H+ vs L-threonine [c]<=>[m], encoded by KLMA_10519.
- H+ [cytoplasm] + L-threonine [mitochondrion] => H+ [mitochondrion] + L-threonine [cytoplasm]. antiport: H+ vs L-threonine [c]<=>[m], encoded by KLMA_10519.
- H+ [mitochondrion] + L-threonine [cytoplasm] => H+ [cytoplasm] + L-threonine [mitochondrion]. antiport: H+ vs L-threonine [c]<=>[m], encoded by KLMA_10008.
- H+ [cytoplasm] + L-threonine [mitochondrion] => H+ [mitochondrion] + L-threonine [cytoplasm]. antiport: H+ vs L-threonine [c]<=>[m], encoded by KLMA_10008.
- H+ [mitochondrion] + L-threonine [cytoplasm] => H+ [cytoplasm] + L-threonine [mitochondrion]. antiport: H+ vs L-threonine [c]<=>[m], encoded by KLMA_10010.
- H+ [cytoplasm] + L-threonine [mitochondrion] => H+ [mitochondrion] + L-threonine [cytoplasm]. antiport: H+ vs L-threonine [c]<=>[m], encoded by KLMA_10010.
- H+ [mitochondrion] + L-threonine [cytoplasm] => H+ [cytoplasm] + L-threonine [mitochondrion]. antiport: H+ vs L-threonine [c]<=>[m], encoded by KLMA_40087.
- H+ [cytoplasm] + L-threonine [mitochondrion] => H+ [mitochondrion] + L-threonine [cytoplasm]. antiport: H+ vs L-threonine [c]<=>[m], encoded by KLMA_40087.
- H+ [mitochondrion] + L-threonine [cytoplasm] => H+ [cytoplasm] + L-threonine [mitochondrion]. antiport: H+ vs L-threonine [c]<=>[m], encoded by KLMA_10789.
- H+ [cytoplasm] + L-threonine [mitochondrion] => H+ [mitochondrion] + L-threonine [cytoplasm]. antiport: H+ vs L-threonine [c]<=>[m], encoded by KLMA_10789.
- H+ [mitochondrion] + L-threonine [cytoplasm] => H+ [cytoplasm] + L-threonine [mitochondrion]. antiport: H+ vs L-threonine [c]<=>[m], encoded by KLMA_40627.
- H+ [cytoplasm] + L-threonine [mitochondrion] => H+ [mitochondrion] + L-threonine [cytoplasm]. antiport: H+ vs L-threonine [c]<=>[m], encoded by KLMA_40627.
- H+ [mitochondrion] + L-threonine [cytoplasm] => H+ [cytoplasm] + L-threonine [mitochondrion]. antiport: H+ vs L-threonine [c]<=>[m], encoded by KLMA_80071.
- H+ [cytoplasm] + L-threonine [mitochondrion] => H+ [mitochondrion] + L-threonine [cytoplasm]. antiport: H+ vs L-threonine [c]<=>[m], encoded by KLMA_80071.
- H+ [mitochondrion] + L-threonine [cytoplasm] => H+ [cytoplasm] + L-threonine [mitochondrion]. antiport: H+ vs L-threonine [c]<=>[m], encoded by KLMA_10009.
- H+ [cytoplasm] + L-threonine [mitochondrion] => H+ [mitochondrion] + L-threonine [cytoplasm]. antiport: H+ vs L-threonine [c]<=>[m], encoded by KLMA_10009.
- L-threonine [cytoplasm] + H+ [extracellular] => H+ [cytoplasm] + L-threonine [extracellular]. antiport: H+ vs L-threonine [e]<=>[c], encoded by KLMA_30001.
- H+ [extracellular] + L-threonine [extracellular] => H+ [cytoplasm] + L-threonine [cytoplasm]. symport: H+, L-threonine [e]=>[c], encoded by KLMA_50637.
- L-threonine [cytoplasm] + H+ [extracellular] => H+ [cytoplasm] + L-threonine [extracellular]. antiport: H+ vs L-threonine [e]<=>[c], encoded by KLMA_50001.
- H+ [extracellular] + L-threonine [extracellular] => H+ [cytoplasm] + L-threonine [cytoplasm]. symport: H+, L-threonine [e]=>[c], encoded by KLMA_10106.
- L-threonine [cytoplasm] + H+ [extracellular] => H+ [cytoplasm] + L-threonine [extracellular]. antiport: H+ vs L-threonine [e]<=>[c], encoded by KLMA_50327.
- H+ [extracellular] + L-threonine [extracellular] => H+ [cytoplasm] + L-threonine [cytoplasm]. symport: H+, L-threonine [e]=>[c], encoded by KLMA_60074.
- L-threonine [cytoplasm] + H+ [extracellular] => H+ [cytoplasm] + L-threonine [extracellular]. antiport: H+ vs L-threonine [e]<=>[c], encoded by KLMA_60558.
- H+ [extracellular] + L-threonine [extracellular] => H+ [cytoplasm] + L-threonine [cytoplasm]. symport: H+, L-threonine [e]=>[c], encoded by KLMA_10394.
- L-threonine [cytoplasm] + H+ [extracellular] => H+ [cytoplasm] + L-threonine [extracellular]. antiport: H+ vs L-threonine [e]<=>[c], encoded by KLMA_70001.
- H+ [extracellular] + L-threonine [extracellular] => H+ [cytoplasm] + L-threonine [cytoplasm]. symport: H+, L-threonine [e]=>[c], encoded by KLMA_10071.
- L-threonine [cytoplasm] + H+ [extracellular] => H+ [cytoplasm] + L-threonine [extracellular]. antiport: H+ vs L-threonine [e]<=>[c], encoded by KLMA_20366.
- H+ [extracellular] + L-threonine [extracellular] => H+ [cytoplasm] + L-threonine [cytoplasm]. symport: H+, L-threonine [e]=>[c], encoded by KLMA_80054.
- L-threonine [cytoplasm] + H+ [extracellular] => H+ [cytoplasm] + L-threonine [extracellular]. antiport: H+ vs L-threonine [e]<=>[c], encoded by KLMA_30073.
- H+ [extracellular] + L-threonine [extracellular] => H+ [cytoplasm] + L-threonine [cytoplasm]. symport: H+, L-threonine [e]=>[c], encoded by KLMA_30509.
- L-threonine [cytoplasm] + H+ [extracellular] => H+ [cytoplasm] + L-threonine [extracellular]. antiport: H+ vs L-threonine [e]<=>[c], encoded by KLMA_80416.
- H+ [extracellular] + L-threonine [extracellular] => H+ [cytoplasm] + L-threonine [cytoplasm]. symport: H+, L-threonine [e]=>[c], encoded by KLMA_10107.
- L-threonine [cytoplasm] + H+ [extracellular] => H+ [cytoplasm] + L-threonine [extracellular]. antiport: H+ vs L-threonine [e]<=>[c], encoded by KLMA_50233.
- H+ [extracellular] + L-threonine [extracellular] => H+ [cytoplasm] + L-threonine [cytoplasm]. symport: H+, L-threonine [e]=>[c], encoded by KLMA_80416.
- L-threonine [cytoplasm] + H+ [extracellular] => H+ [cytoplasm] + L-threonine [extracellular]. antiport: H+ vs L-threonine [e]<=>[c], encoded by KLMA_30276.
- H+ [extracellular] + L-threonine [extracellular] => H+ [cytoplasm] + L-threonine [cytoplasm]. symport: H+, L-threonine [e]=>[c], encoded by KLMA_70214.
- L-threonine [cytoplasm] + H+ [extracellular] => H+ [cytoplasm] + L-threonine [extracellular]. antiport: H+ vs L-threonine [e]<=>[c], encoded by KLMA_80174.
- H+ [extracellular] + L-threonine [extracellular] => H+ [cytoplasm] + L-threonine [cytoplasm]. symport: H+, L-threonine [e]=>[c], encoded by KLMA_30017.
- L-threonine [cytoplasm] + H+ [extracellular] => H+ [cytoplasm] + L-threonine [extracellular]. antiport: H+ vs L-threonine [e]<=>[c], encoded by KLMA_40096.
- H+ [extracellular] + L-threonine [extracellular] => H+ [cytoplasm] + L-threonine [cytoplasm]. symport: H+, L-threonine [e]=>[c], encoded by KLMA_60221.
- L-threonine [cytoplasm] + H+ [extracellular] => H+ [cytoplasm] + L-threonine [extracellular]. antiport: H+ vs L-threonine [e]<=>[c], encoded by KLMA_20544.
- H+ [extracellular] + L-threonine [extracellular] => H+ [cytoplasm] + L-threonine [cytoplasm]. symport: H+, L-threonine [e]=>[c], encoded by KLMA_50232.
- L-threonine [cytoplasm] + H+ [extracellular] => H+ [cytoplasm] + L-threonine [extracellular]. antiport: H+ vs L-threonine [e]<=>[c], encoded by KLMA_20151.
- H+ [extracellular] + L-threonine [extracellular] => H+ [cytoplasm] + L-threonine [cytoplasm]. symport: H+, L-threonine [e]=>[c], encoded by KLMA_30352.
- L-threonine [cytoplasm] + H+ [extracellular] => H+ [cytoplasm] + L-threonine [extracellular]. antiport: H+ vs L-threonine [e]<=>[c], encoded by KLMA_40084.
- H+ [extracellular] + L-threonine [extracellular] => H+ [cytoplasm] + L-threonine [cytoplasm]. symport: H+, L-threonine [e]=>[c], encoded by KLMA_50507.
- L-threonine [cytoplasm] + H+ [extracellular] => H+ [cytoplasm] + L-threonine [extracellular]. antiport: H+ vs L-threonine [e]<=>[c], encoded by KLMA_50139.
- H+ [extracellular] + L-threonine [extracellular] => H+ [cytoplasm] + L-threonine [cytoplasm]. symport: H+, L-threonine [e]=>[c], encoded by KLMA_10532.
- L-threonine [cytoplasm] + H+ [extracellular] => H+ [cytoplasm] + L-threonine [extracellular]. antiport: H+ vs L-threonine [e]<=>[c], encoded by KLMA_10519.
- H+ [extracellular] + L-threonine [extracellular] => H+ [cytoplasm] + L-threonine [cytoplasm]. symport: H+, L-threonine [e]=>[c], encoded by KLMA_10386.
- L-threonine [cytoplasm] + H+ [extracellular] => H+ [cytoplasm] + L-threonine [extracellular]. antiport: H+ vs L-threonine [e]<=>[c], encoded by KLMA_10008.
- H+ [extracellular] + L-threonine [extracellular] => H+ [cytoplasm] + L-threonine [cytoplasm]. symport: H+, L-threonine [e]=>[c], encoded by KLMA_70384.
- L-threonine [cytoplasm] + H+ [extracellular] => H+ [cytoplasm] + L-threonine [extracellular]. antiport: H+ vs L-threonine [e]<=>[c], encoded by KLMA_10010.
- H+ [extracellular] + L-threonine [extracellular] => H+ [cytoplasm] + L-threonine [cytoplasm]. symport: H+, L-threonine [e]=>[c], encoded by KLMA_80006.
- L-threonine [cytoplasm] + H+ [extracellular] => H+ [cytoplasm] + L-threonine [extracellular]. antiport: H+ vs L-threonine [e]<=>[c], encoded by KLMA_40087.
- H+ [extracellular] + L-threonine [extracellular] => H+ [cytoplasm] + L-threonine [cytoplasm]. symport: H+, L-threonine [e]=>[c], encoded by KLMA_80007.
- L-threonine [cytoplasm] + H+ [extracellular] => H+ [cytoplasm] + L-threonine [extracellular]. antiport: H+ vs L-threonine [e]<=>[c], encoded by KLMA_10789.
- H+ [extracellular] + L-threonine [extracellular] => H+ [cytoplasm] + L-threonine [cytoplasm]. symport: H+, L-threonine [e]=>[c], encoded by KLMA_10102.
- L-threonine [cytoplasm] + H+ [extracellular] => H+ [cytoplasm] + L-threonine [extracellular]. antiport: H+ vs L-threonine [e]<=>[c], encoded by KLMA_40627.
- H+ [extracellular] + L-threonine [extracellular] => H+ [cytoplasm] + L-threonine [cytoplasm]. symport: H+, L-threonine [e]=>[c], encoded by KLMA_60557.
- L-threonine [cytoplasm] + H+ [extracellular] => H+ [cytoplasm] + L-threonine [extracellular]. antiport: H+ vs L-threonine [e]<=>[c], encoded by KLMA_80071.
- H+ [extracellular] + L-threonine [extracellular] => H+ [cytoplasm] + L-threonine [cytoplasm]. symport: H+, L-threonine [e]=>[c], encoded by KLMA_70424.
- L-threonine [cytoplasm] + H+ [extracellular] => H+ [cytoplasm] + L-threonine [extracellular]. antiport: H+ vs L-threonine [e]<=>[c], encoded by KLMA_10009.
- H+ [extracellular] + L-threonine [extracellular] => H+ [cytoplasm] + L-threonine [cytoplasm]. symport: H+, L-threonine [e]=>[c], encoded by KLMA_80233.
- H+ [extracellular] + L-threonine [extracellular] => H+ [cytoplasm] + L-threonine [cytoplasm]. symport: H+, L-threonine [e]=>[c], encoded by KLMA_70152.
- H+ [extracellular] + L-threonine [extracellular] => H+ [cytoplasm] + L-threonine [cytoplasm]. symport: H+, L-threonine [e]=>[c], encoded by KLMA_80122.
- H+ [extracellular] + L-threonine [extracellular] => H+ [cytoplasm] + L-threonine [cytoplasm]. symport: H+, L-threonine [e]=>[c], encoded by KLMA_40123.
- H+ [extracellular] + L-threonine [extracellular] => H+ [cytoplasm] + L-threonine [cytoplasm]. symport: H+, L-threonine [e]=>[c], encoded by KLMA_10005.
- H+ [cytoplasm] + L-threonine [extracellular] => L-threonine [cytoplasm] + H+ [extracellular]. antiport: H+ vs L-threonine [e]<=>[c], encoded by KLMA_30001.
- H+ [cytoplasm] + L-threonine [extracellular] => L-threonine [cytoplasm] + H+ [extracellular]. antiport: H+ vs L-threonine [e]<=>[c], encoded by KLMA_50001.
- H+ [cytoplasm] + L-threonine [extracellular] => L-threonine [cytoplasm] + H+ [extracellular]. antiport: H+ vs L-threonine [e]<=>[c], encoded by KLMA_50327.
- H+ [cytoplasm] + L-threonine [extracellular] => L-threonine [cytoplasm] + H+ [extracellular]. antiport: H+ vs L-threonine [e]<=>[c], encoded by KLMA_60558.
- H+ [cytoplasm] + L-threonine [extracellular] => L-threonine [cytoplasm] + H+ [extracellular]. antiport: H+ vs L-threonine [e]<=>[c], encoded by KLMA_70001.
- H+ [cytoplasm] + L-threonine [extracellular] => L-threonine [cytoplasm] + H+ [extracellular]. antiport: H+ vs L-threonine [e]<=>[c], encoded by KLMA_20366.
- H+ [cytoplasm] + L-threonine [extracellular] => L-threonine [cytoplasm] + H+ [extracellular]. antiport: H+ vs L-threonine [e]<=>[c], encoded by KLMA_30073.
- H+ [cytoplasm] + L-threonine [extracellular] => L-threonine [cytoplasm] + H+ [extracellular]. antiport: H+ vs L-threonine [e]<=>[c], encoded by KLMA_80416.
- H+ [cytoplasm] + L-threonine [extracellular] => L-threonine [cytoplasm] + H+ [extracellular]. antiport: H+ vs L-threonine [e]<=>[c], encoded by KLMA_50233.
- H+ [cytoplasm] + L-threonine [extracellular] => L-threonine [cytoplasm] + H+ [extracellular]. antiport: H+ vs L-threonine [e]<=>[c], encoded by KLMA_30276.
- H+ [cytoplasm] + L-threonine [extracellular] => L-threonine [cytoplasm] + H+ [extracellular]. antiport: H+ vs L-threonine [e]<=>[c], encoded by KLMA_80174.
- H+ [cytoplasm] + L-threonine [extracellular] => L-threonine [cytoplasm] + H+ [extracellular]. antiport: H+ vs L-threonine [e]<=>[c], encoded by KLMA_40096.
- H+ [cytoplasm] + L-threonine [extracellular] => L-threonine [cytoplasm] + H+ [extracellular]. antiport: H+ vs L-threonine [e]<=>[c], encoded by KLMA_20544.
- H+ [cytoplasm] + L-threonine [extracellular] => L-threonine [cytoplasm] + H+ [extracellular]. antiport: H+ vs L-threonine [e]<=>[c], encoded by KLMA_20151.
- H+ [cytoplasm] + L-threonine [extracellular] => L-threonine [cytoplasm] + H+ [extracellular]. antiport: H+ vs L-threonine [e]<=>[c], encoded by KLMA_40084.
- H+ [cytoplasm] + L-threonine [extracellular] => L-threonine [cytoplasm] + H+ [extracellular]. antiport: H+ vs L-threonine [e]<=>[c], encoded by KLMA_50139.
- H+ [cytoplasm] + L-threonine [extracellular] => L-threonine [cytoplasm] + H+ [extracellular]. antiport: H+ vs L-threonine [e]<=>[c], encoded by KLMA_10519.
- H+ [cytoplasm] + L-threonine [extracellular] => L-threonine [cytoplasm] + H+ [extracellular]. antiport: H+ vs L-threonine [e]<=>[c], encoded by KLMA_10008.
- H+ [cytoplasm] + L-threonine [extracellular] => L-threonine [cytoplasm] + H+ [extracellular]. antiport: H+ vs L-threonine [e]<=>[c], encoded by KLMA_10010.
- H+ [cytoplasm] + L-threonine [extracellular] => L-threonine [cytoplasm] + H+ [extracellular]. antiport: H+ vs L-threonine [e]<=>[c], encoded by KLMA_40087.
- H+ [cytoplasm] + L-threonine [extracellular] => L-threonine [cytoplasm] + H+ [extracellular]. antiport: H+ vs L-threonine [e]<=>[c], encoded by KLMA_10789.
- H+ [cytoplasm] + L-threonine [extracellular] => L-threonine [cytoplasm] + H+ [extracellular]. antiport: H+ vs L-threonine [e]<=>[c], encoded by KLMA_40627.
- H+ [cytoplasm] + L-threonine [extracellular] => L-threonine [cytoplasm] + H+ [extracellular]. antiport: H+ vs L-threonine [e]<=>[c], encoded by KLMA_80071.
- H+ [cytoplasm] + L-threonine [extracellular] => L-threonine [cytoplasm] + H+ [extracellular]. antiport: H+ vs L-threonine [e]<=>[c], encoded by KLMA_10009.
- L-sorbose [extracellular] <=> L-sorbose [cytoplasm]. diffusion: L-sorbose[e]<=>[c], no gene assigned.
- NADPH [cytoplasm] <=> NADPH[endoplasmic reticulum]. diffusion: NADPH [c]<=>[r], no gene assigned.
- nitrate [mitochondrion] => nitrate [cytoplasm]. diffusion: nitrate [m]=>[c], encoded by KLMA_30208.
- nitrate [cytoplasm] => nitrate [extracellular]. diffusion: nitrate [e]<=>[c], encoded by KLMA_20691.
- nitrate [extracellular] => nitrate [cytoplasm]. diffusion: nitrate [e]<=>[c], encoded by KLMA_20691.
- nitrate [cytoplasm] => nitrate [extracellular]. diffusion: nitrate [e]<=>[c], encoded by KLMA_60323.
- nitrate [extracellular] => nitrate [cytoplasm]. diffusion: nitrate [e]<=>[c], encoded by KLMA_60323.
- nitrate [cytoplasm] => nitrate [extracellular]. diffusion: nitrate [e]<=>[c], encoded by KLMA_20459.
- nitrate [extracellular] => nitrate [cytoplasm]. diffusion: nitrate [e]<=>[c], encoded by KLMA_20459.
- nitrate [cytoplasm] => nitrate [extracellular]. diffusion: nitrate [e]<=>[c], encoded by KLMA_80367.
- nitrate [extracellular] => nitrate [cytoplasm]. diffusion: nitrate [e]<=>[c], encoded by KLMA_80367.
- nitrate [cytoplasm] => nitrate [extracellular]. diffusion: nitrate [e]<=>[c], encoded by KLMA_50592.
- nitrate [extracellular] => nitrate [cytoplasm]. diffusion: nitrate [e]<=>[c], encoded by KLMA_50592.
- nitrate [cytoplasm] => nitrate [extracellular]. diffusion: nitrate [e]<=>[c], encoded by KLMA_10712.
- nitrate [extracellular] => nitrate [cytoplasm]. diffusion: nitrate [e]<=>[c], encoded by KLMA_10712.
- nitrate [cytoplasm] => nitrate [extracellular]. diffusion: nitrate [e]<=>[c], encoded by KLMA_50274.
- nitrate [extracellular] => nitrate [cytoplasm]. diffusion: nitrate [e]<=>[c], encoded by KLMA_50274.
- NMN [extracellular] => NMN [cytoplasm]. diffusion: NMN[e]=>[c], no gene assigned.
- octanoate [extracellular] <=> octanoate [cytoplasm]. diffusion: octanoate[e]<=>[c], no gene assigned.
- H2O [mitochondrion] + ATP [mitochondrion] + octanoate [cytoplasm] => H+ [mitochondrion] + ADP [mitochondrion] + phosphate [mitochondrion] + octanoate [mitochondrion]. active diffusion: octanoate [c]=>[m], encoded by KLMA_10257.
- H2O [mitochondrion] + ATP [mitochondrion] + octanoate [mitochondrion] => H+ [mitochondrion] + ADP [mitochondrion] + phosphate [mitochondrion] + octanoate [cytoplasm]. active diffusion: octanoate [m]=>[c], encoded by KLMA_80322.
- H2O [mitochondrion] + ATP [mitochondrion] + octanoate [cytoplasm] => H+ [mitochondrion] + ADP [mitochondrion] + phosphate [mitochondrion] + octanoate [mitochondrion]. active diffusion: octanoate [c]=>[m], encoded by KLMA_70251.
- H2O [mitochondrion] + ATP [mitochondrion] + octanoate [mitochondrion] => H+ [mitochondrion] + ADP [mitochondrion] + phosphate [mitochondrion] + octanoate [cytoplasm]. active diffusion: octanoate [m]=>[c], encoded by KLMA_10811.
- H2O [mitochondrion] + ATP [mitochondrion] + octanoate [cytoplasm] => H+ [mitochondrion] + ADP [mitochondrion] + phosphate [mitochondrion] + octanoate [mitochondrion]. active diffusion: octanoate [c]=>[m], encoded by KLMA_40573.
- H2O [mitochondrion] + ATP [mitochondrion] + octanoate [mitochondrion] => H+ [mitochondrion] + ADP [mitochondrion] + phosphate [mitochondrion] + octanoate [cytoplasm]. active diffusion: octanoate [m]=>[c], encoded by KLMA_20093.
- octanoate [cytoplasm] => octanoate [mitochondrion]. diffusion: octanoate [c]=>[m], encoded by KLMA_60104.
- H2O [mitochondrion] + ATP [mitochondrion] + octanoate [mitochondrion] => H+ [mitochondrion] + ADP [mitochondrion] + phosphate [mitochondrion] + octanoate [cytoplasm]. active diffusion: octanoate [m]=>[c], encoded by KLMA_50087.
- octanoate [cytoplasm] => octanoate [mitochondrion]. diffusion: octanoate [m]<=>[c], encoded by KLMA_50482.
- H2O [mitochondrion] + ATP [mitochondrion] + octanoate [mitochondrion] => H+ [mitochondrion] + ADP [mitochondrion] + phosphate [mitochondrion] + octanoate [cytoplasm]. active diffusion: octanoate [m]=>[c], encoded by KLMA_10353.
- H2O [mitochondrion] + ATP [mitochondrion] + octanoate [mitochondrion] => H+ [mitochondrion] + ADP [mitochondrion] + phosphate [mitochondrion] + octanoate [cytoplasm]. active diffusion: octanoate [m]=>[c], encoded by KLMA_60294.
- H2O [mitochondrion] + ATP [mitochondrion] + octanoate [mitochondrion] => H+ [mitochondrion] + ADP [mitochondrion] + phosphate [mitochondrion] + octanoate [cytoplasm]. active diffusion: octanoate [m]=>[c], encoded by KLMA_50195.
- H2O [mitochondrion] + ATP [mitochondrion] + octanoate [mitochondrion] => H+ [mitochondrion] + ADP [mitochondrion] + phosphate [mitochondrion] + octanoate [cytoplasm]. active diffusion: octanoate [m]=>[c], encoded by KLMA_20731.
- H2O [mitochondrion] + ATP [mitochondrion] + octanoate [mitochondrion] => H+ [mitochondrion] + ADP [mitochondrion] + phosphate [mitochondrion] + octanoate [cytoplasm]. active diffusion: octanoate [m]=>[c], encoded by KLMA_70202.
- H2O [mitochondrion] + ATP [mitochondrion] + octanoate [mitochondrion] => H+ [mitochondrion] + ADP [mitochondrion] + phosphate [mitochondrion] + octanoate [cytoplasm]. active diffusion: octanoate [m]=>[c], encoded by KLMA_40309.
- H2O [mitochondrion] + ATP [mitochondrion] + octanoate [mitochondrion] => H+ [mitochondrion] + ADP [mitochondrion] + phosphate [mitochondrion] + octanoate [cytoplasm]. active diffusion: octanoate [m]=>[c], encoded by KLMA_40459.
- H2O [mitochondrion] + ATP [mitochondrion] + octanoate [mitochondrion] => H+ [mitochondrion] + ADP [mitochondrion] + phosphate [mitochondrion] + octanoate [cytoplasm]. active diffusion: octanoate [m]=>[c], encoded by KLMA_30456.
- H2O [mitochondrion] + ATP [mitochondrion] + octanoate [mitochondrion] => H+ [mitochondrion] + ADP [mitochondrion] + phosphate [mitochondrion] + octanoate [cytoplasm]. active diffusion: octanoate [m]=>[c], encoded by KLMA_40511.
- H2O [mitochondrion] + ATP [mitochondrion] + octanoate [mitochondrion] => H+ [mitochondrion] + ADP [mitochondrion] + phosphate [mitochondrion] + octanoate [cytoplasm]. active diffusion: octanoate [m]=>[c], encoded by KLMA_60198.
- H2O [mitochondrion] + ATP [mitochondrion] + octanoate [mitochondrion] => H+ [mitochondrion] + ADP [mitochondrion] + phosphate [mitochondrion] + octanoate [cytoplasm]. active diffusion: octanoate [m]=>[c], encoded by KLMA_70295.
- H2O [mitochondrion] + ATP [mitochondrion] + octanoate [mitochondrion] => H+ [mitochondrion] + ADP [mitochondrion] + phosphate [mitochondrion] + octanoate [cytoplasm]. active diffusion: octanoate [m]=>[c], encoded by KLMA_20626.
- H2O [mitochondrion] + ATP [mitochondrion] + octanoate [mitochondrion] => H+ [mitochondrion] + ADP [mitochondrion] + phosphate [mitochondrion] + octanoate [cytoplasm]. active diffusion: octanoate [m]=>[c], encoded by KLMA_80337.
- H2O [mitochondrion] + ATP [mitochondrion] + octanoate [mitochondrion] => H+ [mitochondrion] + ADP [mitochondrion] + phosphate [mitochondrion] + octanoate [cytoplasm]. active diffusion: octanoate [m]=>[c], encoded by KLMA_50550.
- H2O [mitochondrion] + ATP [mitochondrion] + octanoate [mitochondrion] => H+ [mitochondrion] + ADP [mitochondrion] + phosphate [mitochondrion] + octanoate [cytoplasm]. active diffusion: octanoate [m]=>[c], encoded by KLMA_20424.
- octanoate [mitochondrion] => octanoate [cytoplasm]. diffusion: octanoate [m]<=>[c], encoded by KLMA_50482.
- octanoate [mitochondrion] => octanoate [cytoplasm]. diffusion: octanoate [m]=>[c], encoded by KLMA_20433.
- oxygen [cytoplasm] <=> oxygen [mitochondrion]. diffusion: oxygen [c]<=>[m], no gene assigned.
- oxygen [extracellular] <=> oxygen [cytoplasm]. diffusion: oxygen [e]<=>[c], no gene assigned.
- phenylacetaldehyde [cytoplasm] <=> phenylacetaldehyde [extracellular]. diffusion: phenylacetaldehyde[c]<=>[e], no gene assigned.
- phosphate [cytoplasm] => phosphate [extracellular]. diffusion: phosphate [e]<=>[c], encoded by KLMA_20691.
- phosphate [extracellular] => phosphate [cytoplasm]. diffusion: phosphate [e]<=>[c], encoded by KLMA_20691.
- phosphate [cytoplasm] => phosphate [extracellular]. diffusion: phosphate [e]<=>[c], encoded by KLMA_20459.
- phosphate [extracellular] => phosphate [cytoplasm]. diffusion: phosphate [e]<=>[c], encoded by KLMA_20459.
- phosphate [cytoplasm] => phosphate [extracellular]. diffusion: phosphate [e]<=>[c], encoded by KLMA_80367.
- phosphate [extracellular] => phosphate [cytoplasm]. diffusion: phosphate [e]<=>[c], encoded by KLMA_80367.
- phosphate [cytoplasm] => phosphate [extracellular]. diffusion: phosphate [e]<=>[c], encoded by KLMA_50592.
- phosphate [extracellular] => phosphate [cytoplasm]. diffusion: phosphate [e]<=>[c], encoded by KLMA_50592.
- phosphate [cytoplasm] => phosphate [extracellular]. diffusion: phosphate [e]<=>[c], encoded by KLMA_10712.
- phosphate [extracellular] => phosphate [cytoplasm]. diffusion: phosphate [e]<=>[c], encoded by KLMA_10712.
- phosphate [cytoplasm] => phosphate [extracellular]. diffusion: phosphate [e]<=>[c], encoded by KLMA_50274.
- phosphate [extracellular] => phosphate [cytoplasm]. diffusion: phosphate [e]<=>[c], encoded by KLMA_50274.
- phosphate [extracellular] => phosphate [cytoplasm]. diffusion: phosphate [e]=>[c], encoded by KLMA_40337.
- phosphatidate [mitochondrion] <=> phosphatidate [cytoplasm]. diffusion: phosphatidate [m]<=>[c], no gene assigned.
- phosphatidyl-L-serine [cytoplasm] <=> phosphatidyl-L-serine [mitochondrion]. diffusion: phosphatidyl-L-serine [c]<=>[m], no gene assigned.
- phosphatidylethanolamine [mitochondrion] <=> phosphatidylethanolamine [cytoplasm]. diffusion: phosphatidylethanolamine [m]<=>[c], no gene assigned.
- phosphatidylethanolamine[endoplasmic reticulum] <=> phosphatidylethanolamine [cytoplasm]. transport phosphatidylethanolamine[c]to[er], no gene assigned.
- protein asparagine [cytoplasm] <=> protein asparagine[endoplasmic reticulum]. diffusion: protein asparagine [c]<=>[r], no gene assigned.